Histidine metabolism in Escherichia coli str. K-12 substr. MG1655
Subsystem of ecoli_cf_base (nlarusstone/cf_fba), a genome-scale metabolic model of Escherichia coli str. K-12 substr. MG1655. It holds 10 reactions and 9 genes.
The model file names no subsystems; reactions are grouped by the subsystem or pathway that their identifiers have in BiGG, VMH, KEGG or MetaCyc, so a group may be only a fragment of its pathway.

1. phosphoribosylpyrophosphate synthetase (PRPPS), EC 2.7.6.1
   ATP + alpha-D-Ribose 5-phosphate <=> AMP + H+ + 5-Phospho-alpha-D-ribose 1-diphosphate  (cytoplasm)
   Genes: prs

2. ATP phosphoribosyltransferase (ATPPRT), EC 2.4.2.17
   ATP + 5-Phospho-alpha-D-ribose 1-diphosphate => Diphosphate + 1-(5-Phosphoribosyl)-ATP  (cytoplasm)
   Genes: hisG

3. phosphoribosyl-ATP pyrophosphatase (PRATPP), EC 3.6.1.31
   H2O + 1-(5-Phosphoribosyl)-ATP => H+ + Diphosphate + 1-(5-Phosphoribosyl)-AMP  (cytoplasm)
   Genes: hisI

4. phosphoribosyl-AMP cyclohydrolase (PRAMPC), EC 3.5.4.19
   H2O + 1-(5-Phosphoribosyl)-AMP => 1-(5-Phosphoribosyl)-5-[(5-phosphoribosylamino)methylideneamino]imidazole-4-carboxamide  (cytoplasm)
   Genes: hisI

5. 1-(5-phosphoribosyl)-5-[(5-phosphoribosylamino)methylideneamino)imidazole-4-carboxamide isomerase (PRMICI), EC 5.3.1.16
   1-(5-Phosphoribosyl)-5-[(5-phosphoribosylamino)methylideneamino]imidazole-4-carboxamide <=> 5-[(5-phospho-1-deoxyribulos-1-ylamino)methylideneamino]-1-(5-phosphoribosyl)imidazole-4-carboxamide  (cytoplasm)
   Genes: hisA

6. Imidazole-glycerol-3-phosphate synthase (IG3PS), EC 2.4.2.-, 4.1.3.-, 4.3.2.
   L-Glutamine + 5-[(5-phospho-1-deoxyribulos-1-ylamino)methylideneamino]-1-(5-phosphoribosyl)imidazole-4-carboxamide => 5-Amino-1-(5-Phospho-D-ribosyl)imidazole-4-carboxamide + D-erythro-1-(Imidazol-4-yl)glycerol 3-phosphate + L-Glutamate + H+  (cytoplasm)
   Genes: hisH and hisF

7. imidazoleglycerol-phosphate dehydratase (IGPDH), EC 4.2.1.19
   D-erythro-1-(Imidazol-4-yl)glycerol 3-phosphate => H2O + 3-(Imidazol-4-yl)-2-oxopropyl phosphate  (cytoplasm)
   Genes: hisB

8. histidinol-phosphate transaminase (HSTPT), EC 2.6.1.9
   L-Glutamate + 3-(Imidazol-4-yl)-2-oxopropyl phosphate => 2-Oxoglutarate + L-Histidinol phosphate  (cytoplasm)
   Genes: hisC

9. histidinol-phosphatase (HISTP), EC 3.1.3.15
   H2O + L-Histidinol phosphate => L-Histidinol + Phosphate  (cytoplasm)
   Genes: hisB

10. histidinol dehydrogenase (HISTD), EC 1.1.1.23
   H2O + L-Histidinol + 2 Nicotinamide adenine dinucleotide => 3 H+ + L-Histidine + 2 Nicotinamide adenine dinucleotide - reduced  (cytoplasm)
   Genes: hisD

Genes: hisG, hisD, hisB, hisC, hisH, hisF, hisI, hisA, prs